# Cardiolipin Biosynthesis CL(12:0/a-17:0/21:0/24:0) (SMP0192450)

Organism: Homo sapiens
Category: Metabolite Pathway / Metabolic

## Summary
Cardiolipin (CL) is an important component of the inner mitochondrial membrane where it constitutes about 20% of the total lipid composition. It is essential for the optimal function of numerous enzymes that are involved in mitochondrial energy metabolism (Wikipedia). Cardiolipin biosynthesis occurs mainly in the mitochondria, but there also exists an alternative synthesis route for CDP-diacylglycerol that takes place in the endoplasmic reticulum. This second route may supplement this pathway. All membrane-localized enzymes are coloured dark green in the image. First, dihydroxyacetone phosphate (or glycerone phosphate) from glycolysis is used by the cytosolic enzyme glycerol-3-phosphate dehydrogenase [NAD(+)] to synthesize sn-glycerol 3-phosphate. Second, the mitochondrial outer membrane enzyme glycerol-3-phosphate acyltransferase esterifies an acyl-group to the sn-1 position of sn-glycerol 3-phosphate to form 1-acyl-sn-glycerol 3-phosphate (lysophosphatidic acid or LPA). Third, the enzyme 1-acyl-sn-glycerol-3-phosphate acyltransferase converts LPA into phosphatidic acid (PA or 1,2-diacyl-sn-glycerol 3-phosphate) by esterifying an acyl-group to the sn-2 position of the glycerol backbone. PA is then transferred to the inner mitochondrial membrane to continue cardiolipin synthesis. Fourth, magnesium-dependent phosphatidate cytidylyltransferase catalyzes the conversion of PA into CDP-diacylglycerol. Fifth, CDP-diacylglycerol--glycerol-3-phosphate 3-phosphatidyltransferase synthesizes phosphatidylglycerophosphate (PGP). Sixth, phosphatidylglycerophosphatase and protein-tyrosine phosphatase dephosphorylates PGP to form phosphatidylglycerol (PG). Last, cardiolipin synthase catalyzes the synthesis of cardiolipin by transferring a phosphatidyl group from a second CDP-diacylglycerol to PG. It requires a divalent metal cation cofactor.

## References
PMID 16678169, PMID 21173190, PMID 22409430, PMID 18238778, PMID 16460752, PMID 24549054, PMID 7772607, PMID 14702039, PMID 17974005